NAD salvage pathway II (PNC IV cycle) in an organism or community that the file does not name
Subsystem of GCA_001077535.2 (dienerlab/2026_strain_course), a genome-scale metabolic model of an organism or community that the file does not name. It holds 6 reactions and 6 genes.

reaction | equation | compartment | EC | gene rule | PMID
NAD+ phosphohydrolase | H2O + NAD -> 2 H+ + AMP + Nicotinamide ribonucleotide | cytosol | 3.6.1.23, 3.6.1.9 | CP011968_1_1089 or CP011968_1_2358 or CP011968_1_3422 | -
ATP:nicotinamide-nucleotide adenylyltransferase | ATP + Nicotinamide ribonucleotide <-> PPi + NAD | cytosol | 2.7.7.18 | CP011968_1_2482 | -
Nicotinamide-D-ribonucleotide amidohydrolase | H2O + Nicotinamide ribonucleotide -> NH3 + Nicotinate ribonucleotide | cytosol | 3.5.1.42 | CP011968_1_1346 | -
ATP:nicotinamide-nucleotide adenylyltransferase | ATP + Nicotinate ribonucleotide <-> PPi + Deamido-NAD | cytosol | 2.7.7.18 | CP011968_1_2482 | -
deamido-NAD+:ammonia ligase (AMP-forming) | NH3 + ATP + Deamido-NAD -> PPi + 2 H+ + NAD + AMP | cytosol | 6.3.1.5 | CP011968_1_842 | -
Deamino-NAD+ nucleotidohydrolase | H2O + Deamido-NAD -> 2 H+ + AMP + Nicotinate ribonucleotide | cytosol | 3.6.1.23, 3.6.1.9 | CP011968_1_1089 or CP011968_1_2358 or CP011968_1_3422 | -